One subsystem of W294_S159.asm1 (Gibbons-Lab/2023_cdiff_venturelli), a genome-scale metabolic model of an organism or community that the file does not name: 16 reactions and 16 genes.
The model file names no subsystems; reactions are grouped by the subsystem or pathway that their identifiers have in BiGG, VMH, KEGG or MetaCyc, so a group may be only a fragment of its pathway.

1. IBHH
   2 methylbutyraldehyde + Nicotinamide adenine dinucleotide - reduced <-> H+ + Isobutanol + Nicotinamide adenine dinucleotide  (cytosol)
   Genes: W294_S159_k141_58_188 or W294_S159_k141_90_195

2. 3-isopropylmalate dehydrogenase, EC 1.1.1.85
   3-Carboxy-2-hydroxy-4-methylpentanoate + Nicotinamide adenine dinucleotide -> 3-Carboxy-4-methyl-2-oxopentanoate + H+ + Nicotinamide adenine dinucleotide - reduced  (cytosol)
   Genes: W294_S159_k141_203_206 or W294_S159_k141_203_283

3. 2-Oxo-4-methyl-3-carboxypentanoate decarboxylation, EC 1.1.1.85
   3-Carboxy-4-methyl-2-oxopentanoate + H+ -> 4-Methyl-2-oxopentanoate + CO2  (cytosol)
   Genes: W294_S159_k141_203_206 or W294_S159_k141_203_283 (can also be spontaneous)

4. Leucine transaminase, EC 2.6.1.42, 2.6.1.6, 2.6.1.67
   2-Oxoglutarate + L-Leucine <-> 4-Methyl-2-oxopentanoate + L-Glutamate  (cytosol)
   Genes: W294_S159_k141_143_53

5. Valine transaminase, EC 2.6.1.42, 2.6.1.6
   2-Oxoglutarate + L-Valine <-> 3-Methyl-2-oxobutanoate + L-Glutamate  (cytosol)
   Genes: W294_S159_k141_143_53

6. 2-isopropylmalate synthase, EC 2.3.3.13
   3-Methyl-2-oxobutanoate + Acetyl-CoA + H2O -> 3-Carboxy-3-hydroxy-4-methylpentanoate + Coenzyme A + H+  (cytosol)
   Genes: W294_S159_k141_203_280

7. 2-isopropylmalate hydratase, EC 4.2.1.33
   2-Isopropylmaleate + H2O <-> 3-Carboxy-3-hydroxy-4-methylpentanoate  (cytosol)
   Genes: W294_S159_k141_203_281 and W294_S159_k141_203_282

8. Valine-pyruvate aminotransferase, EC 2.6.1.66
   3-Methyl-2-oxobutanoate + L-Alanine <-> Pyruvate + L-Valine  (cytosol)
   Genes: W294_S159_k141_182_29

9. 2-aceto-2-hydroxybutanoate synthase, EC 2.2.1.6
   2-Oxobutanoate + H+ + Pyruvate -> (S)-2-Aceto-2-hydroxybutanoate + CO2  (cytosol)
   Genes: W294_S159_k141_10_69

10. Ketol-acid reductoisomerase (2-Acetolactate), EC 1.1.1.86
   (S)-2-Aceto-2-hydroxybutanoate + H+ + Nicotinamide adenine dinucleotide phosphate - reduced <-> (R)-2,3-Dihydroxy-3-methylpentanoate + Nicotinamide adenine dinucleotide phosphate  (cytosol)
   Genes: W294_S159_k141_10_68

11. Dihydroxy-acid dehydratase (2,3-dihydroxy-3-methylpentanoate), EC 4.2.1.9
   (R)-2,3-Dihydroxy-3-methylpentanoate -> (S)-3-Methyl-2-oxopentanoate + H2O  (cytosol)
   Genes: W294_S159_k141_85_68

12. Acetolactate synthase, EC 2.2.1.6
   H+ + 2 Pyruvate -> (S)-2-Acetolactate + CO2  (cytosol)
   Genes: W294_S159_k141_10_69

13. 3-isopropylmalate dehydratase, EC 4.2.1.33
   3-Carboxy-2-hydroxy-4-methylpentanoate <-> 2-Isopropylmaleate + H2O  (cytosol)
   Genes: W294_S159_k141_203_281 and W294_S159_k141_203_282

14. MB2CFO
   Flavin adenine dinucleotide oxidized + 2-methylbutanoyl-CoA -> Trans-2-Methylbut-2-enoyl-CoA + Flavin adenine dinucleotide reduced + 4 H+  (cytosol)
   Genes: W294_S159_k141_146_19 or W294_S159_k141_58_156

15. Methylmalonate semialdehyde dehydrogenase, EC 1.2.1.27
   2-Methyl-3-oxopropanoate + Coenzyme A + Nicotinamide adenine dinucleotide -> CO2 + Nicotinamide adenine dinucleotide - reduced + Propanoyl-CoA  (cytosol)
   Genes: W294_S159_k141_58_26

16. L-threonine deaminase, EC 4.3.1.19
   L-Threonine -> 2-Oxobutanoate + Ammonium  (cytosol)
   Genes: W294_S159_k141_139_39

Subsystem: Valine, leucine, and isoleucine metabolism